A KEGG organism pathway
Organism: Microbulbifer variabilis (Prokaryotes > Bacteria > other Gammaproteobacteria > Microbulbifer)
Derived from the reference map by orthology, which does not show that the pathway is active here.
Only part of this genome's gene assignments is listed here.

[Reaction sequence 1]
1) Pyruvate => (S)-2-Acetolactate. (S)-2-Acetolactate + CO2 <=> 2 Pyruvate (R00226, EC 2.2.1.6). Catalysed by acetolactate synthase I/II/III large subunit: MJO52_02930, MJO52_06920, MJO52_11205; acetolactate synthase I/III small subunit: ilvN (MJO52_02935).
2) (S)-2-Acetolactate <=> 3-Hydroxy-3-methyl-2-oxobutanoic acid (R05071, EC 1.1.1.86). Catalysed by ketol-acid reductoisomerase: ilvC (MJO52_02940).
3) 3-Hydroxy-3-methyl-2-oxobutanoic acid => (R)-2,3-Dihydroxy-3-methylbutanoate. (R)-2,3-Dihydroxy-3-methylbutanoate + NADP+ <=> 3-Hydroxy-3-methyl-2-oxobutanoic acid + NADPH + H+ (R04440, EC 1.1.1.86). Catalysed by ketol-acid reductoisomerase: ilvC.
  Alternative to steps 2-3: (S)-2-Acetolactate => (R)-2,3-Dihydroxy-3-methylbutanoate. (R)-2,3-Dihydroxy-3-methylbutanoate + NADP+ <=> (S)-2-Acetolactate + NADPH + H+ (R04439, EC 1.1.1.86). Catalysed by ketol-acid reductoisomerase: ilvC.
4) (R)-2,3-Dihydroxy-3-methylbutanoate => 3-Methyl-2-oxobutanoic acid. (R)-2,3-Dihydroxy-3-methylbutanoate <=> 3-Methyl-2-oxobutanoic acid + H2O (R04441, EC 4.2.1.9). Catalysed by dihydroxy-acid dehydratase: ilvD (MJO52_19200).
5) 3-Methyl-2-oxobutanoic acid <=> L-Valine. L-Valine + 2-Oxoglutarate <=> 3-Methyl-2-oxobutanoic acid + L-Glutamate (R01214, EC 2.6.1.42). Catalysed by branched-chain amino acid aminotransferase: MJO52_03500, MJO52_19155.
6) New starting compound: 2-Oxobutanoate => (S)-2-Aceto-2-hydroxybutanoate. Pyruvate + 2-Oxobutanoate <=> (S)-2-Aceto-2-hydroxybutanoate + CO2 (R08648, EC 2.2.1.6). Catalysed by acetolactate synthase I/II/III large subunit: MJO52_02930, MJO52_06920, MJO52_11205; acetolactate synthase I/III small subunit: ilvN.
7) (S)-2-Aceto-2-hydroxybutanoate <=> (R)-3-Hydroxy-3-methyl-2-oxopentanoate (R05069, EC 1.1.1.86). Catalysed by ketol-acid reductoisomerase: ilvC.
8) (R)-3-Hydroxy-3-methyl-2-oxopentanoate => (R)-2,3-Dihydroxy-3-methylpentanoate. (R)-2,3-Dihydroxy-3-methylpentanoate + NADP+ <=> (R)-3-Hydroxy-3-methyl-2-oxopentanoate + NADPH + H+ (R05068, EC 1.1.1.86). Catalysed by ketol-acid reductoisomerase: ilvC.
9) (R)-2,3-Dihydroxy-3-methylpentanoate => (S)-3-Methyl-2-oxopentanoic acid. (R)-2,3-Dihydroxy-3-methylpentanoate <=> (S)-3-Methyl-2-oxopentanoic acid + H2O (R05070, EC 4.2.1.9). Catalysed by dihydroxy-acid dehydratase: ilvD.
10) (S)-3-Methyl-2-oxopentanoic acid <=> L-Isoleucine. L-Isoleucine + 2-Oxoglutarate <=> (S)-3-Methyl-2-oxopentanoic acid + L-Glutamate (R02199, EC 2.6.1.42). Catalysed by branched-chain amino acid aminotransferase: MJO52_03500, MJO52_19155.

[Reaction sequence 2]
1) Oxaloacetate + Acetyl-CoA => Citrate. Citrate + CoA <=> Acetyl-CoA + H2O + Oxaloacetate (R00351, EC 2.3.3.1, 2.3.3.5). Catalysed by citrate synthase: gltA (MJO52_15780); 2-methylcitrate synthase: prpC (MJO52_09915).
2) Citrate => Isocitrate. Citrate <=> cis-Aconitate + H2O (R01325, EC 4.2.1.3). Catalysed by aconitate hydratase 2 / 2-methylisocitrate dehydratase: acnB (MJO52_13200); aconitate hydratase A / 2-methylisocitrate dehydratase: MJO52_05295. Then: Isocitrate <=> cis-Aconitate + H2O (R01900, EC 4.2.1.3). Catalysed by aconitate hydratase 2 / 2-methylisocitrate dehydratase: acnB; aconitate hydratase A / 2-methylisocitrate dehydratase: MJO52_05295. Alternatively: Citrate <=> Isocitrate (R01324, EC 4.2.1.3). Catalysed by aconitate hydratase 2 / 2-methylisocitrate dehydratase: acnB; aconitate hydratase A / 2-methylisocitrate dehydratase: MJO52_05295.
3) Isocitrate => 2-Oxoglutarate. Isocitrate + NADP+ <=> Oxalosuccinate + NADPH + H+ (R01899, EC 1.1.1.42). Catalysed by isocitrate dehydrogenase: icd (MJO52_11415). Then: Oxalosuccinate <=> 2-Oxoglutarate + CO2 (R00268, EC 1.1.1.42). Catalysed by isocitrate dehydrogenase: icd. Alternatively: Isocitrate + NADP+ <=> 2-Oxoglutarate + CO2 + NADPH + H+ (R00267, EC 1.1.1.42). Catalysed by isocitrate dehydrogenase: icd.

[Reaction sequence 3]
1) L-Glutamate => N-Acetyl-L-glutamate. Acetyl-CoA + L-Glutamate <=> CoA + N-Acetyl-L-glutamate (R00259, EC 2.3.1.1). Catalysed by glutamate N-acetyltransferase / amino-acid N-acetyltransferase: argJ (MJO52_15875); amino-acid N-acetyltransferase: argA (MJO52_19195).
2) N-Acetyl-L-glutamate => N-Acetyl-L-glutamate 5-phosphate. ATP + N-Acetyl-L-glutamate <=> ADP + N-Acetyl-L-glutamate 5-phosphate (R02649, EC 2.7.2.8). Catalysed by acetylglutamate kinase: argB (MJO52_20835).
3) N-Acetyl-L-glutamate 5-phosphate => N-Acetyl-L-glutamate 5-semialdehyde. N-Acetyl-L-glutamate 5-semialdehyde + Orthophosphate + NADP+ <=> N-Acetyl-L-glutamate 5-phosphate + NADPH + H+ (R03443, EC 1.2.1.38). Catalysed by N-acetyl-gamma-glutamyl-phosphate reductase: argC (MJO52_02345).
4) N-Acetyl-L-glutamate 5-semialdehyde => N-Acetylornithine. N-Acetylornithine + 2-Oxoglutarate <=> N-Acetyl-L-glutamate 5-semialdehyde + L-Glutamate (R02283, EC 2.6.1.11). Catalysed by acetylornithine/N-succinyldiaminopimelate aminotransferase: MJO52_15565.
5) N-Acetylornithine => L-Ornithine. N-Acetylornithine + H2O <=> Acetate + L-Ornithine (R00669, EC 3.5.1.16). Catalysed by acetylornithine deacetylase: argE (MJO52_19190). Alternatively: N-Acetylornithine + L-Glutamate <=> L-Ornithine + N-Acetyl-L-glutamate (R02282, EC 2.3.1.35). Catalysed by glutamate N-acetyltransferase / amino-acid N-acetyltransferase: argJ.

[Reaction sequence 4]
1) 3-Methyl-2-oxobutanoic acid + Acetyl-CoA => alpha-Isopropylmalate. alpha-Isopropylmalate + CoA <=> Acetyl-CoA + 3-Methyl-2-oxobutanoic acid + H2O (R01213, EC 2.3.3.13). Catalysed by 2-isopropylmalate synthase: MJO52_03315.
2) alpha-Isopropylmalate => (2R,3S)-3-Isopropylmalate. alpha-Isopropylmalate <=> 2-Isopropylmaleate + H2O (R03968, EC 4.2.1.33). Catalysed by 3-isopropylmalate/(R)-2-methylmalate dehydratase large subunit: leuC (MJO52_06610); 3-isopropylmalate/(R)-2-methylmalate dehydratase small subunit: leuD (MJO52_06615). Then: (2R,3S)-3-Isopropylmalate <=> 2-Isopropylmaleate + H2O (R04001, EC 4.2.1.33). Catalysed by 3-isopropylmalate/(R)-2-methylmalate dehydratase large subunit: leuC; 3-isopropylmalate/(R)-2-methylmalate dehydratase small subunit: leuD.
3) (2R,3S)-3-Isopropylmalate => 4-Methyl-2-oxopentanoate. (2R,3S)-3-Isopropylmalate + NAD+ <=> (2S)-2-Isopropyl-3-oxosuccinate + NADH + H+ (R04426, EC 1.1.1.85). Catalysed by 3-isopropylmalate dehydrogenase: leuB (MJO52_06620). Then: 4-Methyl-2-oxopentanoate + CO2 <=> (2S)-2-Isopropyl-3-oxosuccinate (R01652). Non-enzymatic.

[Reaction sequence 5]
1) L-Aspartate => 4-Phospho-L-aspartate. ATP + L-Aspartate <=> ADP + 4-Phospho-L-aspartate (R00480, EC 2.7.2.4). Catalysed by aspartate kinase: MJO52_10575, MJO52_15265.
2) 4-Phospho-L-aspartate => L-Aspartate 4-semialdehyde. L-Aspartate 4-semialdehyde + Orthophosphate + NADP+ <=> 4-Phospho-L-aspartate + NADPH + H+ (R02291, EC 1.2.1.11). Catalysed by aspartate-semialdehyde dehydrogenase: asd (MJO52_06625), MJO52_06630.
3) L-Aspartate 4-semialdehyde => L-2,4-Diaminobutanoate. L-Glutamate + L-Aspartate 4-semialdehyde <=> 2-Oxoglutarate + L-2,4-Diaminobutanoate (R06977, EC 2.6.1.76). Catalysed by diaminobutyrate-2-oxoglutarate transaminase: ectB (MJO52_10590).
4) L-2,4-Diaminobutanoate => N(gamma)-Acetyldiaminobutyrate. L-2,4-Diaminobutanoate + Acetyl-CoA <=> N(gamma)-Acetyldiaminobutyrate + CoA (R06978, EC 2.3.1.178). Catalysed by L-2,4-diaminobutyric acid acetyltransferase: ectA (MJO52_10595).
5) N(gamma)-Acetyldiaminobutyrate => Ectoine. N(gamma)-Acetyldiaminobutyrate <=> H2O + Ectoine (R06979, EC 4.2.1.108). Catalysed by L-ectoine synthase: MJO52_10585.

[Reaction sequence 6 (genes listed for only part of it)]
1) Pyruvate => (R)-2-Methylmalate. Reaction R07399.
2) (R)-2-Methylmalate => 2-Methylmaleate. (R)-2-Methylmalate <=> 2-Methylmaleate + H2O (R03896, EC 4.2.1.35). Catalysed by 3-isopropylmalate/(R)-2-methylmalate dehydratase large subunit: leuC; 3-isopropylmalate/(R)-2-methylmalate dehydratase small subunit: leuD.
3) 2-Methylmaleate => D-erythro-3-Methylmalate. 2-Methylmaleate + H2O <=> D-erythro-3-Methylmalate (R03898, EC 4.2.1.35). Catalysed by 3-isopropylmalate/(R)-2-methylmalate dehydratase large subunit: leuC; 3-isopropylmalate/(R)-2-methylmalate dehydratase small subunit: leuD.
4) D-erythro-3-Methylmalate => 2-Oxobutanoate. 2-Oxobutanoate + CO2 + NADH + H+ <=> D-erythro-3-Methylmalate + NAD+ (R00994, EC 1.1.1.85). Catalysed by 3-isopropylmalate dehydrogenase: leuB.

[Further reactions]
  2-Oxoglutarate <=> L-Glutamate. L-Alanine + 2-Oxoglutarate <=> Pyruvate + L-Glutamate (R00258, EC 2.6.1.2). Catalysed by alanine-synthesizing transaminase: MJO52_07270.
  Links 2-Oxoglutarate + L-Phenylalanine and L-Glutamate + Phenylpyruvate. L-Phenylalanine + 2-Oxoglutarate <=> Phenylpyruvate + L-Glutamate (R00694, EC 2.6.1.1). Catalysed by aspartate aminotransferase: MJO52_08125.
  Links 2-Oxoglutarate + L-Tyrosine and L-Glutamate + 3-(4-Hydroxyphenyl)pyruvate. L-Tyrosine + 2-Oxoglutarate <=> 3-(4-Hydroxyphenyl)pyruvate + L-Glutamate (R00734, EC 2.6.1.1). Catalysed by aspartate aminotransferase: MJO52_08125.
  2-Oxoglutarate => Succinyl-CoA. 2-Oxoglutarate + CoA + NAD+ <=> Succinyl-CoA + CO2 + NADH + H+ (R08549, EC 1.2.1.105). Catalysed by 2-oxoglutarate dehydrogenase E1 component: MJO52_15755; dihydrolipoyl dehydrogenase: lpdA (MJO52_15745); 2-oxoglutarate dehydrogenase E2 component (dihydrolipoamide succinyltransferase): odhB (MJO52_15750).
  2-Oxoadipate => Glutaryl-CoA. 2-Oxoadipate + CoA + NAD+ <=> Glutaryl-CoA + CO2 + NADH + H+ (R01933, EC 1.2.1.-). Catalysed by dihydrolipoyl dehydrogenase: lpdA; 2-oxoglutarate dehydrogenase E2 component (dihydrolipoamide succinyltransferase): odhB.
  Pyruvate => Acetyl-CoA. Pyruvate + CoA + NAD+ <=> Acetyl-CoA + CO2 + NADH + H+ (R00209, EC 1.2.1.104). Catalysed by pyruvate dehydrogenase E1 component: aceE (MJO52_03880); dihydrolipoyl dehydrogenase: lpdA; pyruvate dehydrogenase E2 component (dihydrolipoyllysine-residue acetyltransferase): aceF (MJO52_03885).
  3-Methyl-2-oxobutanoic acid => 2-Methylpropanoyl-CoA. 3-Methyl-2-oxobutanoic acid + CoA + NAD+ <=> 2-Methylpropanoyl-CoA + CO2 + NADH + H+ (R01210, EC 1.2.1.25). Catalysed by 2-oxoisovalerate dehydrogenase E1 component subunit alpha: pdhA (MJO52_21145); 2-oxoisovalerate dehydrogenase E1 component subunit beta: MJO52_21140; dihydrolipoyl dehydrogenase: lpdA; 2-oxoisovalerate dehydrogenase E2 component (dihydrolipoyl transacylase): MJO52_21135.
  2-Oxobutanoate <=> (S)-2-Aminobutanoate. (S)-2-Aminobutanoate + 2-Oxoglutarate <=> 2-Oxobutanoate + L-Glutamate (R10991, EC 2.6.1.42). Catalysed by branched-chain amino acid aminotransferase: MJO52_03500, MJO52_19155.
  (S)-3-Methyl-2-oxopentanoic acid => (S)-2-Methylbutanoyl-CoA. (S)-3-Methyl-2-oxopentanoic acid + CoA + NAD+ <=> (S)-2-Methylbutanoyl-CoA + CO2 + NADH + H+ (R03171, EC 1.2.1.25). Catalysed by 2-oxoisovalerate dehydrogenase E1 component subunit alpha: pdhA; 2-oxoisovalerate dehydrogenase E1 component subunit beta: MJO52_21140; dihydrolipoyl dehydrogenase: lpdA; 2-oxoisovalerate dehydrogenase E2 component (dihydrolipoyl transacylase): MJO52_21135.
  Oxaloacetate <=> L-Aspartate. L-Aspartate + 2-Oxoglutarate <=> Oxaloacetate + L-Glutamate (R00355, EC 2.6.1.1). Catalysed by aspartate aminotransferase: MJO52_08125.
  alpha-Isopropylmalate => (2R,3S)-3-Isopropylmalate. (2R,3S)-3-Isopropylmalate <=> alpha-Isopropylmalate (R10170, EC 4.2.1.33). Catalysed by 3-isopropylmalate/(R)-2-methylmalate dehydratase large subunit: leuC; 3-isopropylmalate/(R)-2-methylmalate dehydratase small subunit: leuD.
  (2R,3S)-3-Isopropylmalate => 4-Methyl-2-oxopentanoate. (2R,3S)-3-Isopropylmalate + NAD+ <=> 4-Methyl-2-oxopentanoate + CO2 + NADH + H+ (R10052, EC 1.1.1.85). Catalysed by 3-isopropylmalate dehydrogenase: leuB.
  4-Methyl-2-oxopentanoate <=> L-Leucine. L-Leucine + 2-Oxoglutarate <=> 4-Methyl-2-oxopentanoate + L-Glutamate (R01090, EC 2.6.1.42). Catalysed by branched-chain amino acid aminotransferase: MJO52_03500, MJO52_19155.
  4-Methyl-2-oxopentanoate => 3-Methylbutanoyl-CoA. 4-Methyl-2-oxopentanoate + CoA + NAD+ <=> 3-Methylbutanoyl-CoA + CO2 + NADH + H+ (R01651, EC 1.2.1.25). Catalysed by 2-oxoisovalerate dehydrogenase E1 component subunit alpha: pdhA; 2-oxoisovalerate dehydrogenase E1 component subunit beta: MJO52_21140; dihydrolipoyl dehydrogenase: lpdA; 2-oxoisovalerate dehydrogenase E2 component (dihydrolipoyl transacylase): MJO52_21135.
  2-(2'-Methylthio)ethylmalic acid <=> 3-(2'-Methylthio)ethylmalic acid (R08620, EC 4.2.1.170). Catalysed by 3-isopropylmalate/(R)-2-methylmalate dehydratase large subunit: leuC.
  Links 2-Oxo-5-methylthiopentanoic acid and Homomethionine. 2-Oxo-5-methylthiopentanoic acid + L-Amino acid <=> Homomethionine + 2-Oxo acid (R08622, EC 2.6.1.-). Catalysed by branched-chain amino acid aminotransferase: MJO52_03500, MJO52_19155.
  2-(3'-Methylthio)propylmalic acid <=> 3-(3'-Methylthio)propylmalic acid (R08624, EC 4.2.1.170). Catalysed by 3-isopropylmalate/(R)-2-methylmalate dehydratase large subunit: leuC.
  Links 2-Oxo-6-methylthiohexanoic acid and Dihomomethionine. 2-Oxo-6-methylthiohexanoic acid + L-Amino acid <=> Dihomomethionine + 2-Oxo acid (R08626, EC 2.6.1.-). Catalysed by branched-chain amino acid aminotransferase: MJO52_03500, MJO52_19155.
  2-(4'-Methylthio)butylmalic acid <=> 3-(4'-Methylthio)butylmalic acid (R08628, EC 4.2.1.170). Catalysed by 3-isopropylmalate/(R)-2-methylmalate dehydratase large subunit: leuC.
  2-(5'-Methylthio)pentylmalic acid <=> 3-(5'-Methylthio)pentylmalic acid (R08634, EC 4.2.1.170). Catalysed by 3-isopropylmalate/(R)-2-methylmalate dehydratase large subunit: leuC.
  2-(6'-Methylthio)hexylmalic acid <=> 3-(6'-Methylthio)hexylmalic acid (R08641, EC 4.2.1.170). Catalysed by 3-isopropylmalate/(R)-2-methylmalate dehydratase large subunit: leuC.
  2-(7'-Methylthio)heptylmalic acid <=> 3-(7'-Methylthio)heptylmalic acid (R08645, EC 4.2.1.170). Catalysed by 3-isopropylmalate/(R)-2-methylmalate dehydratase large subunit: leuC.

The pathway described above: 2-Oxocarboxylic acid metabolism - Microbulbifer variabilis
KEGG pathway mvb01210
Class: Pathway map

[Modules complete in this genome]
  Valine/isoleucine biosynthesis, pyruvate => valine / 2-oxobutanoate => isoleucine (M00019)
  Ornithine biosynthesis, glutamate => ornithine (M00028)
  Ectoine biosynthesis, aspartate => ectoine (M00033)
  Citrate cycle, first carbon oxidation, oxaloacetate => 2-oxoglutarate (M00010)
  Citrate cycle, second carbon oxidation, 2-oxoglutarate => oxaloacetate (M00011)
  Leucine biosynthesis, 2-oxoisovalerate => 2-oxoisocaproate (M00432)
  Pyruvate oxidation, pyruvate => acetyl-CoA (M00307)
